One subsystem of 261299.0 (lanl/friendlyNets), a genome-scale metabolic model of Intestinibacter bartlettii: 12 reactions and 13 genes.
The model file names no subsystems; reactions are grouped by the subsystem or pathway that their identifiers have in BiGG, VMH, KEGG or MetaCyc, so a group may be only a fragment of its pathway.

- D-Ribose + ATP -> ADP + H+ + ribose-5-phosphate in the cytosol. ATP:D-ribose 5-phosphotransferase (EC 2.7.1.15), encoded by UWO81310.1.
- ribose-5-phosphate <-> D-Ribulose5-phosphate in the cytosol. D-ribose-5-phosphate aldose-ketose-isomerase (EC 5.3.1.6), encoded by UWO81016.1.
- D-Ribulose5-phosphate <-> D-Xylulose5-phosphate in the cytosol. D-Ribulose-5-phosphate 3-epimerase (EC 5.1.3.1), encoded by UWO82054.1.
- Glyceraldehyde3-phosphate + Sedoheptulose7-phosphate <-> ribose-5-phosphate + D-Xylulose5-phosphate in the cytosol. Sedoheptulose-7-phosphate:D-glyceraldehyde-3-phosphate glycolaldehyde transferase (EC 2.2.1.1), encoded by UWO80999.1 or UWO81000.1 or UWO79697.1.
- ATP + ribose-5-phosphate <-> AMP + H+ + PRPP in the cytosol. ATP:D-ribose-5-phosphate diphosphotransferase (EC 2.7.6.1), encoded by UWO81038.1.
- Ribose 1-phosphate <-> ribose-5-phosphate in the cytosol. D-Ribose 1,5-phosphomutase (EC 5.4.2.2, 5.4.2.7), encoded by UWO81373.1.
- 2-keto-3-deoxygluconate + ATP -> ADP + H+ + 2-Keto-3-deoxy-6-phosphogluconate in the cytosol. ATP:2-dehydro-3-deoxy-D-gluconate 6-phosphotransferase (EC 2.7.1.178, 2.7.1.45), encoded by UWO81572.1.
- 2-Keto-3-deoxy-6-phosphogluconate <-> Pyruvate + Glyceraldehyde3-phosphate in the cytosol. 2-dehydro-3-deoxy-D-gluconate-6-phosphate D-glyceraldehyde-3-phosphate-lyase (EC 4.1.2.-, 4.1.2.14), encoded by UWO81571.1.
- Sedoheptulose7-phosphate + Glyceraldehyde3-phosphate <-> D-fructose-6-phosphate + D-Erythrose4-phosphate in the cytosol. sedoheptulose-7-phosphate:D-glyceraldehyde-3-phosphate glyceronetransferase (EC 2.2.1.2), encoded by UWO82234.1 or UWO82267.1.
- deoxyribose-5-phosphate <-> Acetaldehyde + Glyceraldehyde3-phosphate in the cytosol. 2-deoxy-D-ribose-5-phosphate acetaldehyde-lyase (D-glyceraldehyde-3-phosphate-forming) (EC 4.1.2.4), encoded by UWO81374.1.
- deoxyribose-1-phosphate <-> deoxyribose-5-phosphate in the cytosol. 2-Deoxy-D-ribose 1-phosphate 1,5-phosphomutase (EC 5.4.2.7), encoded by UWO81373.1.
- ADP + H+ + deoxyribose-5-phosphate <-> Thyminose + ATP in the cytosol. Deoxyribokinase (EC 2.7.1.15), encoded by UWO81310.1.

Genes: UWO81571.1, UWO81016.1, UWO81310.1, UWO81572.1, UWO82054.1, UWO82234.1, UWO82267.1, UWO81373.1, UWO81374.1, UWO81038.1, UWO80999.1, UWO81000.1, UWO79697.1

Subsystem: Pentose phosphate pathway